seed:Fermentations/ Mixed acid/Pyruvate to Ethanol and Formate in Escherichia coli K-12
Subsystem of Escherichia coli str. K-12 substr. MG1655 merged with RP_model_1_1 (brsynth/rptools), a genome-scale metabolic model of Escherichia coli K-12. It holds 6 reactions and 16 genes.
The model file names no subsystems; reactions are grouped by the subsystem or pathway that their identifiers have in BiGG, VMH, KEGG or MetaCyc, so a group may be only a fragment of its pathway.

- acetate + ATP <-> acetyl phosphate + ADP in the cytoplasm. R3E60B554 (EC 2.7.2.1, 2.7.2.15), encoded by ACKA_ECOLI or PURT_ECOLI or TDCD_ECOLI.
- CoA + acetyl phosphate <-> acetyl-CoA + phosphate in the cytoplasm. REA1C9317 (EC 2.3.1.8), encoded by EUTD_ECOLI or PTA_ECOLI.
- CoA + acetaldehyde + NAD(+) <-> H(+) + NADH + acetyl-CoA in the cytoplasm. R60B0BE3 (EC 1.2.1.10), encoded by ACDH_ECOLI or ADHE_ECOLI.
- H(+) + NADH + acetaldehyde <-> ethanol + NAD(+) in the cytoplasm. R7440BED0 (EC 1.1.1.1, 1.1.1.71), encoded by ADHE_ECOLI or ADHP_ECOLI or FRMA_ECOLI.
- CoA + pyruvate -> acetyl-CoA + formate in the cytoplasm. R9794A35C (EC 2.3.1.54), encoded by (GRCA_ECOLI and PFLA_ECOLI and PFLB_ECOLI) or (PFLA_ECOLI and PFLB_ECOLI) or (PFLA_ECOLI and TDCE_ECOLI) or (PFLC_ECOLI and PFLD_ECOLI).
- CO2 + H2O + phosphoenolpyruvate -> H(+) + oxaloacetate + phosphate in the cytoplasm. RE9BEE912 (EC 4.1.1.31), encoded by CAPP_ECOLI.

Genes: ACKA_ECOLI, PURT_ECOLI, TDCD_ECOLI, ACDH_ECOLI, ADHE_ECOLI, ADHP_ECOLI, FRMA_ECOLI, GRCA_ECOLI, PFLA_ECOLI, PFLB_ECOLI, TDCE_ECOLI, PFLC_ECOLI, PFLD_ECOLI, CAPP_ECOLI, EUTD_ECOLI, PTA_ECOLI